One subsystem of 426430.24 (emmamglass/PATHGENN), a genome-scale metabolic model of Staphylococcus aureus subsp. aureus str. Newman: 16 reactions and 20 genes.
The model file names no subsystems; reactions are grouped by the subsystem or pathway that their identifiers have in BiGG, VMH, KEGG or MetaCyc, so a group may be only a fragment of its pathway.
Gene identifiers with a prefix, such as lst:LSS_02669, appear to be sequence matches in KEGG and can belong to other species.

reaction | equation | compartment | EC | gene rule | PMID
Phsophatidyl-L-serine carboxy-lyase | ps_BS + H+ <=> CO2 + Phosphatidylethanolamine | cytosol | 4.1.1.65 | lst:LSS_02669 or tth:TT_C0815 or lbl:LBL_1850 | -
Phosphatidylethanolamine Ethanolaminephosphohydrolase | Phosphatidylethanolamine + H2O <=> Phosphoethanolamine + 1,2-Diacyl-sn-glycerol + H+ | cytosol | 3.1.4.3 | suf:SARLGA251_18220 or sam:MW1940 | -
Phosphatidylglycerol cholinephosphohydrolase | Phosphatidylglycerol + H2O <=> Glycerol-3-phosphate + H+ + 1,2-Diacyl-sn-glycerol | cytosol | 3.1.4.3 | suf:SARLGA251_18220 or sam:MW1940 | -
RXN-6841 | FAD + Glycerol-3-phosphate <=> Glycerone-phosphate + FADH2 | cytosol | 1.1.5.3, 1.1.99.5 | sae:NWMN_1209 | -
1.1.1.8-RXN | NAD + Glycerol-3-phosphate <=> NADH + H+ + Glycerone-phosphate | cytosol | 1.1.1.8, 1.1.1.94 | sam:MW1363 | -
Glycerol-3-Phosphate Dehydrogenase (Nad(P)+)-(Nadp) | NADP + Glycerol-3-phosphate <=> NADPH + H+ + Glycerone-phosphate | cytosol | 1.1.1.94 | sam:MW1363 | -
CTP:sn-glycerol-3-phosphate cytidylyltransferase | CTP + Glycerol-3-phosphate <=> CDPglycerol + PPi | cytosol | 2.7.7.39 | sau:SA0597 | -
CDPdiacylglycerol:sn-glycerol-3-phosphate 3-phosphatidyltransferase | CDP-diacylglycerol + Glycerol-3-phosphate <=> CMP + H+ + Phosphatidylglycerophosphate | cytosol | 2.7.8.5 | sae:NWMN_1192 | -
Phosphatidylglycerophosphate phosphohydrolase | Phosphatidylglycerophosphate + H2O <=> Phosphate + Phosphatidylglycerol | cytosol | 3.1.3.27 | pit:PIN17_A0288 | -
cardiolipin synthase | 2 Phosphatidylglycerol <=> Glycerol + Cardiolipin | cytosol | 2.7.8.- | sac:SACOL1351 or sau:SA1891 | -
Geranylgeranyl Diphosphate:Sn-Glyceryl Phosphate Geranylgeranyltransferase | Glycerol-3-phosphate + Geranylgeranyl diphosphate => sn-3-O-(Geranylgeranyl)glycerol 1-phosphate + PPi + H+ | cytosol | 2.5.1.41 | mez:Mtc_2486 | -
Phosphatidylethanolamine phosphatidohydrolase | H2O + Phosphatidylethanolamine <=> H+ + Aminoethanol + 1,2-diacyl-sn-glycerol 3-phosphate | cytosol | 3.1.4.4 | tbd:Tbd_1474 | -
CTP:phosphatidate cytidyltransferase | CTP + 1,2-diacyl-sn-glycerol 3-phosphate <=> PPi + CDP-diacylglycerol | cytosol | 2.7.7.41 | sau:SA1104 | -
Phosphatidylcholine phosphatidohydrolase | Lecithin + H2O <=> H+ + Choline + 1,2-diacyl-sn-glycerol 3-phosphate | cytosol | 3.1.4.4 | tbd:Tbd_1474 | -
Glycerophosphodiester phosphodiesterase (Glycerophosphoethanolamine) | Glycerophosphoethanolamine + H2O => Aminoethanol + H+ + Glycerol-3-phosphate | cytosol | 3.1.4.2, 3.1.4.46 | sac:SACOL1130 or sau:SA0820 or sac:SACOL1770 or sac:SACOL0207 or bcf:bcf_13095 | -
Sn-Glycero-3-Phosphocholine Glycerophosphohydrolase | Glycerophosphocholine + H2O => Choline + H+ + Glycerol-3-phosphate | cytosol | 3.1.4.2, 3.1.4.46 | sac:SACOL1130 or sau:SA0820 or sac:SACOL1770 or sac:SACOL0207 or bcf:bcf_13095 | -

Genes: suf:SARLGA251_18220, sam:MW1940, sae:NWMN_1209, pit:PIN17_A0288, lst:LSS_02669, tth:TT_C0815, lbl:LBL_1850, sac:SACOL1351, sau:SA1891, sau:SA0597, sam:MW1363, sac:SACOL1130, sau:SA0820, sac:SACOL1770, sac:SACOL0207, bcf:bcf_13095, sae:NWMN_1192, mez:Mtc_2486, sau:SA1104, tbd:Tbd_1474

Subsystem: Glycerophospholipid metabolism